seleno-amino acid detoxification and volatilization III in an organism or community that the file does not name
Subsystem of filtered-Reactions.tbl (DriesClose/Validation-PaRMMoSaHN), a genome-scale metabolic model of an organism or community that the file does not name. It holds 4 reactions and 7 genes.

reaction | equation | compartment | EC | gene rule | PMID
L-methionine methanethiol-lyase (deaminating;2-oxobutanoate-forming) | H2O + L-Methionine => NH3 + MTTL + 2-Oxobutyrate | cytosol | 4.4.1.11 | HFBJIN_01355 or HFBJIN_01360 or HFBJIN_03310 or HFBJIN_03375 or HFBJIN_03410 or HFBJIN_04290 or HFBJIN_18215 | -
Selenomethionine methanethiol-lyase (deaminating) | H2O + Selenomethionine <=> NH3 + 2-Oxobutyrate + Methaneselenol | cytosol | 4.4.1.11 | HFBJIN_01355 or HFBJIN_01360 or HFBJIN_03310 or HFBJIN_03375 or HFBJIN_03410 or HFBJIN_04290 or HFBJIN_18215 | -
L-methionine methanethiol-lyase | L-Methionine <=> MTTL + 2-Aminobut-2-enoate | cytosol | 4.4.1.11 | HFBJIN_01355 or HFBJIN_01360 or HFBJIN_03310 or HFBJIN_03375 or HFBJIN_03410 or HFBJIN_04290 or HFBJIN_18215 | -
2-Aminobut-2-enoate aminohydrolase (spontaneous) | H2O + 2-Aminobut-2-enoate => NH3 + 2-Oxobutyrate | cytosol | 4.4.1.2 | HFBJIN_01355 or HFBJIN_01360 or HFBJIN_03310 or HFBJIN_03375 or HFBJIN_03410 or HFBJIN_04290 or HFBJIN_18215 | -